A KEGG organism pathway
Organism: Rhodococcus aetherivorans PSBB011
Projected from a reference pathway through KEGG orthologs, so not all of it need apply to this organism.
Only part of this genome's gene assignments is listed here.

[Reactions]
L-Histidinol => L-Histidinal. L-Histidinol + NAD+ <=> L-Histidinal + NADH + H+ (R03012, EC 1.1.1.23). Catalysed by histidinol dehydrogenase: hisD (JQ505_15730).
L-Histidinal => L-Histidine. L-Histidinal + H2O + NAD+ <=> L-Histidine + NADH + H+ (R01163, EC 1.1.1.23). Catalysed by histidinol dehydrogenase: hisD.
L-Glutamate + L-Cysteine => gamma-L-Glutamyl-L-cysteine. ATP + L-Glutamate + L-Cysteine <=> ADP + Orthophosphate + gamma-L-Glutamyl-L-cysteine (R00894, EC 6.3.2.2). Catalysed by glutamate---cysteine ligase: egtA (JQ505_23505).

Name of this pathway: Histidine metabolism - Rhodococcus aetherivorans PSBB011
KEGG pathway raet00340
Class: Metabolism > Amino acid metabolism
